AGORA2 Prevotella oulorum F0390: Terpenoid backbone biosynthesis
Organism: Prevotella oulorum F0390
12 reactions and 8 genes.
Reactions are grouped by the subsystem they have in other AGORA2 strains.

1. 1-deoxy-D-xylulose 5-phosphate synthase, EC 4.1.3.37
   Glyceraldehyde 3-phosphate + H+ + Pyruvate -> CO2 + 1-deoxy-D-xylulose 5-phosphate  (cytoplasm)
   Genes: dxs

2. 1-deoxy-D-xylulose reductoisomerase, reversible, EC 1.1.1.267
   1-deoxy-D-xylulose 5-phosphate + H+ + NADPH <-> 2-C-methyl-D-erythritol 4-phosphate + NADP+  (cytoplasm)
   Genes: HMPREF9431_RS08715

3. 2-C-methyl-D-erythritol 4-phosphate cytidylyltransferase, EC 2.7.7.60
   2-C-methyl-D-erythritol 4-phosphate + CTP + H+ -> 4-(cytidine 5-diphospho)-2-C-methyl-D-erythritol + Diphosphate  (cytoplasm)
   Genes: HMPREF9431_RS10870 or HMPREF9431_RS11025

4. 4-(cytidine 5-diphospho)-2-C-methyl-D-erythritol kinase, EC 2.7.1.148
   4-(cytidine 5-diphospho)-2-C-methyl-D-erythritol + ATP -> 2-phospho-4-(cytidine 5-diphospho)-2-C-methyl-D-erythritol + ADP + H+  (cytoplasm)
   Genes: ispE

5. 2-C-methyl-D-erythritol 2,4-cyclodiphosphate synthase, EC 4.6.1.12
   2-phospho-4-(cytidine 5-diphospho)-2-C-methyl-D-erythritol -> 2-C-methyl-D-erythritol 2,4-cyclodiphosphate + CMP  (cytoplasm)
   Genes: ispF

6. 2C-methyl-D-erythritol 2,4 cyclodiphosphate dehydratase, EC 1.17.7.1
   2-C-methyl-D-erythritol 2,4-cyclodiphosphate + NADH -> 1-hydroxy-2-methyl-2-(E)-butenyl 4-diphosphate + H2O + NAD+  (cytoplasm)
   Genes: HMPREF9431_RS10945

7. 1-hydroxy-2-methyl-2-(E)-butenyl 4-diphosphate reductase (dmpp), EC 1.17.1.2
   1-hydroxy-2-methyl-2-(E)-butenyl 4-diphosphate + H+ + NADH -> Dimethylallyl diphosphate + H2O + NAD+  (cytoplasm)
   Genes: HMPREF9431_RS11380

8. 4-hydroxy-3-methylbut-2-enyl diphosphate reductase (NADP), reversible, EC 1.17.1.2
   1-hydroxy-2-methyl-2-(E)-butenyl 4-diphosphate + H+ + NADPH <-> Dimethylallyl diphosphate + H2O + NADP+  (cytoplasm)
   Genes: HMPREF9431_RS11380

9. 1-hydroxy-2-methyl-2-(E)-butenyl 4-diphosphate reductase (ipdp), EC 1.17.1.2
   1-hydroxy-2-methyl-2-(E)-butenyl 4-diphosphate + H+ + NADH -> H2O + Isopentenyl diphosphate + NAD+  (cytoplasm)
   Genes: HMPREF9431_RS11380

10. all-trans-Heptaprenyltransferase, EC 2.5.1.90
   all-trans-Heptaprenyl diphosphate + Isopentenyl diphosphate -> all-trans-Octaprenyl diphosphate + Diphosphate  (cytoplasm)

11. prenyl transferase, EC 2.5.1.30
   Farnesyl diphosphate + 4 Isopentenyl diphosphate -> all-trans-Heptaprenyl diphosphate + 4 Diphosphate  (cytoplasm)

12. isopentenyl-diphosphateNAD(P)+ oxidoreductase, EC 1.17.1.2
   1-hydroxy-2-methyl-2-(E)-butenyl 4-diphosphate + H+ + NADPH -> H2O + Isopentenyl diphosphate + NADP+  (cytoplasm)
   Genes: HMPREF9431_RS11380